One subsystem of 904144.3 (emmamglass/bacterialvaginosis_interactions), a genome-scale metabolic model of Gardnerella greenwoodii 101: 4 reactions and 3 genes.
The model file names no subsystems; reactions are grouped by the subsystem or pathway that their identifiers have in BiGG, VMH, KEGG or MetaCyc, so a group may be only a fragment of its pathway.
Gene identifiers with a prefix, such as gvh:HMPREF9231_0304, appear to be sequence matches in KEGG and can belong to other species.

1. Propionyl-Coa Carboxylase, EC 6.4.1.3
   Propionyl-CoA + H2CO3 + ATP -> D-methylmalonyl-CoA + ADP + Phosphate + H+  (cytosol)
   Genes: gvh:HMPREF9231_0304 or gva:HMPREF0424_1199

2. Valine Transaminase, EC 2.6.1.42, 2.6.1.6
   2-Oxoglutarate + L-Valine <-> L-Glutamate + 3-Methyl-2-oxobutanoate  (cytosol)
   Genes: gva:HMPREF0424_0858

3. Isoleucine Transaminase, EC 2.6.1.42
   L-Isoleucine + 2-Oxoglutarate <-> 3MOP + L-Glutamate  (cytosol)
   Genes: gva:HMPREF0424_0858

4. BRANCHED-CHAINAMINOTRANSFERLEU-RXN, EC 2.6.1.42, 2.6.1.6, 2.6.1.67
   L-Leucine + 2-Oxoglutarate <-> 4MOP + L-Glutamate  (cytosol)
   Genes: gva:HMPREF0424_0858

Genes: gvh:HMPREF9231_0304, gva:HMPREF0424_1199, gva:HMPREF0424_0858

Subsystem: Valine, leucine and isoleucine degradation